One subsystem of output_orthofinder_from_HS (PaulineGHG/aucomana), a genome-scale metabolic model of an organism or community that the file does not name: 9 reactions and 17 genes.

reaction | equation | compartment | EC | gene rule | PMID
aconitate hydratase 1 | citrate ⇌ cis-aconitate + H2O | cytosol | - | (EC042_1401) or (EC042_0117) | -
cis-aconitate hydratase | cis-aconitate + H2O ⇌ D-threo-isocitrate | cytosol | - | (EC042_1401) or (EC042_0117) | -
isocitrate dehydrogenase, NADP-dependent | D-threo-isocitrate + NADP+ ⇌ 2-oxoglutarate + NADPH + CO2 | cytosol | - | EC042_1207 | -
fumarate hydratase | (S)-malate ⇌ H2O + fumarate | cytosol | - | (EC042_4487) or (EC042_1779) or (EC042_1780) | -
fumarate reductase, D subunit | a menaquinol + fumarate ⇌ a menaquinone + succinate | cytosol | - | (EC042_4630) or (EC042_4628) or (EC042_4629) or (EC042_4627) | -
succinate-CoA ligase | succinate + CoA + ATP ⇌ succinyl-CoA + ADP + phosphate | cytosol | - | (EC042_0745) or (EC042_0746) | -
malate dehydrogenase (oxaloacetate-decarboxylating) | (S)-malate + NAD+ ⇌ oxaloacetate + NADH + H+ | cytosol | - | (EC042_3521) or (EC042_0891) or (EC042_1612) | -
phosphoenolpyruvate synthase | H2O + ATP + pyruvate ⇌ 2 H+ + phosphate + phosphoenolpyruvate + AMP | cytosol | - | EC042_1869 | -
phosphoenolpyruvate carboxylase | phosphoenolpyruvate + hydrogencarbonate → phosphate + oxaloacetate | cytosol | - | EC042_4331 | -

Subsystem: reductive TCA cycle I